A KEGG organism pathway
Organism: Noviherbaspirillum sp. UKPF54 (Prokaryotes > Bacteria > Betaproteobacteria > Noviherbaspirillum)
Derived from the reference map by orthology, which does not show that the pathway is active here.

[Reaction sequence 1]
Step 1: Pyruvate => (S)-2-Acetolactate. (S)-2-Acetolactate + CO2 <=> 2 Pyruvate (R00226, EC 2.2.1.6). Catalysed by acetolactate synthase I/II/III large subunit: FAY22_08235, FAY22_10070; acetolactate synthase I/III small subunit: ilvN (FAY22_10065).
Step 2: (S)-2-Acetolactate <=> 3-Hydroxy-3-methyl-2-oxobutanoic acid (R05071, EC 1.1.1.86). Catalysed by ketol-acid reductoisomerase: ilvC (FAY22_10060).
Step 3: 3-Hydroxy-3-methyl-2-oxobutanoic acid => (R)-2,3-Dihydroxy-3-methylbutanoate. (R)-2,3-Dihydroxy-3-methylbutanoate + NADP+ <=> 3-Hydroxy-3-methyl-2-oxobutanoic acid + NADPH + H+ (R04440, EC 1.1.1.86). Catalysed by ketol-acid reductoisomerase: ilvC.
- Alternative to steps 2-3: (S)-2-Acetolactate => (R)-2,3-Dihydroxy-3-methylbutanoate. (R)-2,3-Dihydroxy-3-methylbutanoate + NADP+ <=> (S)-2-Acetolactate + NADPH + H+ (R04439, EC 1.1.1.86). Catalysed by ketol-acid reductoisomerase: ilvC.
Step 4: (R)-2,3-Dihydroxy-3-methylbutanoate => 3-Methyl-2-oxobutanoic acid. (R)-2,3-Dihydroxy-3-methylbutanoate <=> 3-Methyl-2-oxobutanoic acid + H2O (R04441, EC 4.2.1.9). Catalysed by dihydroxy-acid dehydratase: ilvD (FAY22_12050).
Step 5: 3-Methyl-2-oxobutanoic acid <=> L-Valine. L-Valine + 2-Oxoglutarate <=> 3-Methyl-2-oxobutanoic acid + L-Glutamate (R01214, EC 2.6.1.42). Catalysed by branched-chain amino acid aminotransferase: FAY22_12860.
Step 6: New starting compound: 2-Oxobutanoate => (S)-2-Aceto-2-hydroxybutanoate. Pyruvate + 2-Oxobutanoate <=> (S)-2-Aceto-2-hydroxybutanoate + CO2 (R08648, EC 2.2.1.6). Catalysed by acetolactate synthase I/II/III large subunit: FAY22_08235, FAY22_10070; acetolactate synthase I/III small subunit: ilvN.
Step 7: (S)-2-Aceto-2-hydroxybutanoate <=> (R)-3-Hydroxy-3-methyl-2-oxopentanoate (R05069, EC 1.1.1.86). Catalysed by ketol-acid reductoisomerase: ilvC.
Step 8: (R)-3-Hydroxy-3-methyl-2-oxopentanoate => (R)-2,3-Dihydroxy-3-methylpentanoate. (R)-2,3-Dihydroxy-3-methylpentanoate + NADP+ <=> (R)-3-Hydroxy-3-methyl-2-oxopentanoate + NADPH + H+ (R05068, EC 1.1.1.86). Catalysed by ketol-acid reductoisomerase: ilvC.
Step 9: (R)-2,3-Dihydroxy-3-methylpentanoate => (S)-3-Methyl-2-oxopentanoic acid. (R)-2,3-Dihydroxy-3-methylpentanoate <=> (S)-3-Methyl-2-oxopentanoic acid + H2O (R05070, EC 4.2.1.9). Catalysed by dihydroxy-acid dehydratase: ilvD.
Step 10: (S)-3-Methyl-2-oxopentanoic acid <=> L-Isoleucine. L-Isoleucine + 2-Oxoglutarate <=> (S)-3-Methyl-2-oxopentanoic acid + L-Glutamate (R02199, EC 2.6.1.42). Catalysed by branched-chain amino acid aminotransferase: FAY22_12860.

[Reaction sequence 2]
Step 1: L-Aspartate => 4-Phospho-L-aspartate. ATP + L-Aspartate <=> ADP + 4-Phospho-L-aspartate (R00480, EC 2.7.2.4). Catalysed by aspartate kinase: FAY22_09485.
Step 2: 4-Phospho-L-aspartate => L-Aspartate 4-semialdehyde. L-Aspartate 4-semialdehyde + Orthophosphate + NADP+ <=> 4-Phospho-L-aspartate + NADPH + H+ (R02291, EC 1.2.1.11). Catalysed by aspartate-semialdehyde dehydrogenase: asd (FAY22_10280).
Step 3: L-Aspartate 4-semialdehyde => (2S,4S)-4-Hydroxy-2,3,4,5-tetrahydrodipicolinate. L-Aspartate 4-semialdehyde + Pyruvate <=> (2S,4S)-4-Hydroxy-2,3,4,5-tetrahydrodipicolinate + H2O (R10147, EC 4.3.3.7). Catalysed by 4-hydroxy-tetrahydrodipicolinate synthase: FAY22_05190, FAY22_21620.
Step 4: (2S,4S)-4-Hydroxy-2,3,4,5-tetrahydrodipicolinate => 2,3,4,5-Tetrahydrodipicolinate. 2,3,4,5-Tetrahydrodipicolinate + NAD+ + H2O <=> (2S,4S)-4-Hydroxy-2,3,4,5-tetrahydrodipicolinate + NADH + H+ (R04198, EC 1.17.1.8). Catalysed by 4-hydroxy-tetrahydrodipicolinate reductase: dapB (FAY22_13085). Alternatively: 2,3,4,5-Tetrahydrodipicolinate + NADP+ + H2O <=> (2S,4S)-4-Hydroxy-2,3,4,5-tetrahydrodipicolinate + NADPH + H+ (R04199, EC 1.17.1.8). Catalysed by 4-hydroxy-tetrahydrodipicolinate reductase: dapB.
Step 5: 2,3,4,5-Tetrahydrodipicolinate => N-Succinyl-2-L-amino-6-oxoheptanedioate. Succinyl-CoA + 2,3,4,5-Tetrahydrodipicolinate + H2O <=> CoA + N-Succinyl-2-L-amino-6-oxoheptanedioate (R04365, EC 2.3.1.117). Catalysed by 2,3,4,5-tetrahydropyridine-2,6-dicarboxylate N-succinyltransferase: dapD (FAY22_06235).
Step 6: N-Succinyl-2-L-amino-6-oxoheptanedioate => N-Succinyl-LL-2,6-diaminoheptanedioate. N-Succinyl-LL-2,6-diaminoheptanedioate + 2-Oxoglutarate <=> N-Succinyl-2-L-amino-6-oxoheptanedioate + L-Glutamate (R04475, EC 2.6.1.17). Catalysed by acetylornithine/N-succinyldiaminopimelate aminotransferase: FAY22_11970; N-succinyldiaminopimelate aminotransferase: FAY22_06240.
Step 7: N-Succinyl-LL-2,6-diaminoheptanedioate => LL-2,6-Diaminoheptanedioate. N-Succinyl-LL-2,6-diaminoheptanedioate + H2O <=> Succinate + LL-2,6-Diaminoheptanedioate (R02734, EC 3.5.1.18). Catalysed by succinyl-diaminopimelate desuccinylase: dapE (FAY22_06220).
Step 8: LL-2,6-Diaminoheptanedioate <=> meso-2,6-Diaminoheptanedioate (R02735, EC 5.1.1.7). Catalysed by diaminopimelate epimerase: dapF (FAY22_14890).
Step 9: meso-2,6-Diaminoheptanedioate => L-Lysine. meso-2,6-Diaminoheptanedioate <=> L-Lysine + CO2 (R00451, EC 4.1.1.20). Catalysed by diaminopimelate decarboxylase: FAY22_14170, lysA (FAY22_20815).

[Reaction sequence 3 (genes listed for only part of it)]
Step 1: 5-Phospho-alpha-D-ribose 1-diphosphate => 1-(5-Phospho-D-ribosyl)-ATP. 1-(5-Phospho-D-ribosyl)-ATP + Diphosphate <=> ATP + 5-Phospho-alpha-D-ribose 1-diphosphate (R01071, EC 2.4.2.17). Catalysed by ATP phosphoribosyltransferase: FAY22_21020.
Step 2: 1-(5-Phospho-D-ribosyl)-ATP => Phosphoribosyl-AMP. 1-(5-Phospho-D-ribosyl)-ATP + H2O <=> Phosphoribosyl-AMP + Diphosphate (R04035, EC 3.6.1.31). Catalysed by phosphoribosyl-ATP pyrophosphohydrolase: FAY22_21065.
Step 3: Phosphoribosyl-AMP => 5-(5-Phospho-D-ribosylaminoformimino)-1-(5-phosphoribosyl)-imidazole-4-carboxamide. Phosphoribosyl-AMP + H2O <=> 5-(5-Phospho-D-ribosylaminoformimino)-1-(5-phosphoribosyl)-imidazole-4-carboxamide (R04037, EC 3.5.4.19). Catalysed by phosphoribosyl-AMP cyclohydrolase: hisI (FAY22_21060).
Step 4: 5-(5-Phospho-D-ribosylaminoformimino)-1-(5-phosphoribosyl)-imidazole-4-carboxamide <=> N-(5'-Phospho-D-1'-ribulosylformimino)-5-amino-1-(5''-phospho-D-ribosyl)-4-imidazolecarboxamide (R04640, EC 5.3.1.16). Catalysed by phosphoribosylformimino-5-aminoimidazole carboxamide ribotide isomerase: hisA (FAY22_21050).
Step 5: N-(5'-Phospho-D-1'-ribulosylformimino)-5-amino-1-(5''-phospho-D-ribosyl)-4-imidazolecarboxamide => D-erythro-1-(Imidazol-4-yl)glycerol 3-phosphate. N-(5'-Phospho-D-1'-ribulosylformimino)-5-amino-1-(5''-phospho-D-ribosyl)-4-imidazolecarboxamide + L-Glutamine <=> D-erythro-1-(Imidazol-4-yl)glycerol 3-phosphate + 1-(5'-Phosphoribosyl)-5-amino-4-imidazolecarboxamide + L-Glutamate (R04558, EC 4.3.2.10). Catalysed by imidazole glycerol-phosphate synthase subunit HisF: hisF (FAY22_21055); imidazole glycerol-phosphate synthase subunit HisH: hisH (FAY22_21045).
Step 6: D-erythro-1-(Imidazol-4-yl)glycerol 3-phosphate => 3-(Imidazol-4-yl)-2-oxopropyl phosphate. D-erythro-1-(Imidazol-4-yl)glycerol 3-phosphate <=> 3-(Imidazol-4-yl)-2-oxopropyl phosphate + H2O (R03457, EC 4.2.1.19). Catalysed by imidazoleglycerol-phosphate dehydratase: hisB (FAY22_21040).
Step 7: 3-(Imidazol-4-yl)-2-oxopropyl phosphate => L-Histidinol phosphate. L-Histidinol phosphate + 2-Oxoglutarate <=> 3-(Imidazol-4-yl)-2-oxopropyl phosphate + L-Glutamate (R03243, EC 2.6.1.9). Catalysed by histidinol-phosphate aminotransferase: FAY22_12685, FAY22_21035.
Step 8: L-Histidinol phosphate => L-Histidinol. Reaction R03013. No gene is listed for this step.
Step 9: L-Histidinol => L-Histidinal. L-Histidinol + NAD+ <=> L-Histidinal + NADH + H+ (R03012, EC 1.1.1.23). Catalysed by histidinol dehydrogenase: hisD (FAY22_21025).
Step 10: L-Histidinal => L-Histidine. L-Histidinal + H2O + NAD+ <=> L-Histidine + NADH + H+ (R01163, EC 1.1.1.23). Catalysed by histidinol dehydrogenase: hisD.

[Reaction sequence 4]
Step 1: Chorismate => Anthranilate. Chorismate + Ammonia <=> Anthranilate + Pyruvate + H2O (R00985, EC 4.1.3.27). Catalysed by anthranilate synthase component I: FAY22_21250; anthranilate synthase component II: FAY22_21245. Alternatively: Chorismate + L-Glutamine <=> Anthranilate + Pyruvate + L-Glutamate (R00986, EC 4.1.3.27). Catalysed by anthranilate synthase component I: FAY22_21250; anthranilate synthase component II: FAY22_21245.
Step 2: Anthranilate => N-(5-Phospho-D-ribosyl)anthranilate. N-(5-Phospho-D-ribosyl)anthranilate + Diphosphate <=> Anthranilate + 5-Phospho-alpha-D-ribose 1-diphosphate (R01073, EC 2.4.2.18). Catalysed by anthranilate phosphoribosyltransferase: trpD (FAY22_21240).
Step 3: N-(5-Phospho-D-ribosyl)anthranilate <=> 1-(2-Carboxyphenylamino)-1-deoxy-D-ribulose 5-phosphate (R03509, EC 5.3.1.24). Catalysed by phosphoribosylanthranilate isomerase: FAY22_10265.
Step 4: 1-(2-Carboxyphenylamino)-1-deoxy-D-ribulose 5-phosphate => Indoleglycerol phosphate. 1-(2-Carboxyphenylamino)-1-deoxy-D-ribulose 5-phosphate <=> Indoleglycerol phosphate + CO2 + H2O (R03508, EC 4.1.1.48). Catalysed by indole-3-glycerol phosphate synthase: trpC (FAY22_21235).
Step 5: Indoleglycerol phosphate => L-Tryptophan. L-Serine + Indoleglycerol phosphate <=> L-Tryptophan + D-Glyceraldehyde 3-phosphate + H2O (R02722, EC 4.2.1.20). Catalysed by tryptophan synthase alpha chain: FAY22_10255; tryptophan synthase beta chain: trpB (FAY22_10260); tryptophan synthase beta chain: FAY22_19270.

[Reaction sequence 5]
Step 1: Glycerone phosphate <=> D-Glyceraldehyde 3-phosphate. D-Glyceraldehyde 3-phosphate <=> Glycerone phosphate (R01015, EC 5.3.1.1). Catalysed by triosephosphate isomerase (TIM): FAY22_10015.
Step 2: D-Glyceraldehyde 3-phosphate <=> 3-Phospho-D-glyceroyl phosphate. D-Glyceraldehyde 3-phosphate + Orthophosphate + NAD+ <=> 3-Phospho-D-glyceroyl phosphate + NADH + H+ (R01061, EC 1.2.1.12). Catalysed by glyceraldehyde 3-phosphate dehydrogenase (phosphorylating): gap (FAY22_11330).
Step 3: 3-Phospho-D-glyceroyl phosphate <=> 3-Phospho-D-glycerate. ATP + 3-Phospho-D-glycerate <=> ADP + 3-Phospho-D-glyceroyl phosphate (R01512, EC 2.7.2.3). Catalysed by phosphoglycerate kinase: FAY22_12845.
Step 4: 3-Phospho-D-glycerate <=> 2-Phospho-D-glycerate. 2-Phospho-D-glycerate <=> 3-Phospho-D-glycerate (R01518, EC 5.4.2.11). Catalysed by 2,3-bisphosphoglycerate-dependent phosphoglycerate mutase: gpmA (FAY22_15045); 2,3-bisphosphoglycerate-dependent phosphoglycerate mutase: FAY22_21530.
Step 5: 2-Phospho-D-glycerate <=> Phosphoenolpyruvate. 2-Phospho-D-glycerate <=> Phosphoenolpyruvate + H2O (R00658, EC 4.2.1.11). Catalysed by enolase 1/2/3: FAY22_05115.
Step 6: Phosphoenolpyruvate => Pyruvate. ATP + Pyruvate <=> ADP + Phosphoenolpyruvate (R00200, EC 2.7.1.40). Catalysed by pyruvate kinase: pyk (FAY22_12840).

[Reaction sequence 6]
Step 1: L-Aspartate => 4-Phospho-L-aspartate. Reaction R00480 (FAY22_09485), as in step 1 of reaction sequence 2.
Step 2: 4-Phospho-L-aspartate => L-Aspartate 4-semialdehyde. Reaction R02291 (asd), as in step 2 of reaction sequence 2.
Step 3: L-Aspartate 4-semialdehyde => L-Homoserine. L-Homoserine + NAD+ <=> L-Aspartate 4-semialdehyde + NADH + H+ (R01773, EC 1.1.1.3). Catalysed by homoserine dehydrogenase: FAY22_05355. Alternatively: L-Homoserine + NADP+ <=> L-Aspartate 4-semialdehyde + NADPH + H+ (R01775, EC 1.1.1.3). Catalysed by homoserine dehydrogenase: FAY22_05355.
Step 4: L-Homoserine => O-Phospho-L-homoserine. ATP + L-Homoserine <=> ADP + O-Phospho-L-homoserine (R01771, EC 2.7.1.39). Catalysed by homoserine kinase type II: FAY22_21655.
Step 5: O-Phospho-L-homoserine => L-Threonine. O-Phospho-L-homoserine + H2O <=> L-Threonine + Orthophosphate (R01466, EC 4.2.3.1). Catalysed by threonine synthase: FAY22_05375.

[Reaction sequence 7]
Step 1: L-Glutamate => N-Acetyl-L-glutamate. Acetyl-CoA + L-Glutamate <=> CoA + N-Acetyl-L-glutamate (R00259, EC 2.3.1.1). Catalysed by glutamate N-acetyltransferase / amino-acid N-acetyltransferase: argJ (FAY22_13765); amino-acid N-acetyltransferase: FAY22_04655.
Step 2: N-Acetyl-L-glutamate => N-Acetyl-L-glutamate 5-phosphate. ATP + N-Acetyl-L-glutamate <=> ADP + N-Acetyl-L-glutamate 5-phosphate (R02649, EC 2.7.2.8). Catalysed by acetylglutamate kinase: argB (FAY22_15095).
Step 3: N-Acetyl-L-glutamate 5-phosphate => N-Acetyl-L-glutamate 5-semialdehyde. N-Acetyl-L-glutamate 5-semialdehyde + Orthophosphate + NADP+ <=> N-Acetyl-L-glutamate 5-phosphate + NADPH + H+ (R03443, EC 1.2.1.38). Catalysed by N-acetyl-gamma-glutamyl-phosphate reductase: FAY22_21480.
Step 4: N-Acetyl-L-glutamate 5-semialdehyde => N-Acetylornithine. N-Acetylornithine + 2-Oxoglutarate <=> N-Acetyl-L-glutamate 5-semialdehyde + L-Glutamate (R02283, EC 2.6.1.11). Catalysed by acetylornithine/N-succinyldiaminopimelate aminotransferase: FAY22_11970.
Step 5: N-Acetylornithine => L-Ornithine. N-Acetylornithine + L-Glutamate <=> L-Ornithine + N-Acetyl-L-glutamate (R02282, EC 2.3.1.35). Catalysed by glutamate N-acetyltransferase / amino-acid N-acetyltransferase: argJ.

[Reaction sequence 8]
Step 1: D-Fructose 6-phosphate + D-Glyceraldehyde 3-phosphate <=> D-Erythrose 4-phosphate + D-Xylulose 5-phosphate (R01067, EC 2.2.1.1). Catalysed by transketolase: tkt (FAY22_11335).
Step 2: D-Erythrose 4-phosphate + D-Fructose 6-phosphate <=> Sedoheptulose 7-phosphate + D-Glyceraldehyde 3-phosphate. Sedoheptulose 7-phosphate + D-Glyceraldehyde 3-phosphate <=> D-Erythrose 4-phosphate + D-Fructose 6-phosphate (R08575, EC 2.2.1.2). Catalysed by transaldolase: tal (FAY22_04540).
Step 3: Sedoheptulose 7-phosphate + D-Glyceraldehyde 3-phosphate <=> D-Ribose 5-phosphate + D-Xylulose 5-phosphate (R01641, EC 2.2.1.1). Catalysed by transketolase: tkt.
Step 4: D-Xylulose 5-phosphate <=> D-Ribulose 5-phosphate. D-Ribulose 5-phosphate <=> D-Xylulose 5-phosphate (R01529, EC 5.1.3.1). Catalysed by ribulose-phosphate 3-epimerase: FAY22_21260.
Step 5: D-Ribulose 5-phosphate <=> D-Ribose 5-phosphate. D-Ribose 5-phosphate <=> D-Ribulose 5-phosphate (R01056, EC 5.3.1.6). Catalysed by ribose 5-phosphate isomerase A: rpiA (FAY22_04630).

[Reaction sequence 9]
Step 1: 3-Phospho-D-glycerate <=> 3-Phosphonooxypyruvate. 3-Phospho-D-glycerate + NAD+ <=> 3-Phosphonooxypyruvate + NADH + H+ (R01513, EC 1.1.1.95). Catalysed by D-3-phosphoglycerate dehydrogenase / 2-oxoglutarate reductase: serA (FAY22_07520), FAY22_18205.
Step 2: 3-Phosphonooxypyruvate <=> O-Phospho-L-serine. O-Phospho-L-serine + 2-Oxoglutarate <=> 3-Phosphonooxypyruvate + L-Glutamate (R04173, EC 2.6.1.52). Catalysed by phosphoserine aminotransferase: serC (FAY22_02685), serC (FAY22_12695).
Step 3: O-Phospho-L-serine => L-Serine. O-Phospho-L-serine + H2O <=> L-Serine + Orthophosphate (R00582, EC 3.1.3.3). Catalysed by phosphoserine phosphatase: serB (FAY22_06135).

[Reaction sequence 10]
Step 1: Chorismate <=> Prephenate (R01715, EC 5.4.99.5). Catalysed by chorismate mutase / prephenate dehydratase: pheA (FAY22_12690).
Step 2: Prephenate => Phenylpyruvate. Prephenate <=> Phenylpyruvate + H2O + CO2 (R01373, EC 4.2.1.51). Catalysed by chorismate mutase / prephenate dehydratase: pheA.
Step 3: Phenylpyruvate => L-Phenylalanine. L-Phenylalanine + 2-Oxoglutarate <=> Phenylpyruvate + L-Glutamate (R00694, EC 2.6.1.57, 2.6.1.9). Catalysed by histidinol-phosphate aminotransferase: FAY22_12685, FAY22_21035; aromatic-amino-acid transaminase: FAY22_04925.

[Reaction sequence 11]
Step 1: Chorismate => Prephenate. Reaction R01715 (pheA), as in step 1 of reaction sequence 10.
Step 2: Prephenate => 3-(4-Hydroxyphenyl)pyruvate. Prephenate + NAD+ <=> 3-(4-Hydroxyphenyl)pyruvate + CO2 + NADH + H+ (R01728, EC 1.3.1.12). Catalysed by prephenate dehydrogenase: FAY22_12680.
Step 3: 3-(4-Hydroxyphenyl)pyruvate => L-Tyrosine. L-Tyrosine + 2-Oxoglutarate <=> 3-(4-Hydroxyphenyl)pyruvate + L-Glutamate (R00734, EC 2.6.1.57, 2.6.1.9). Catalysed by histidinol-phosphate aminotransferase: FAY22_12685, FAY22_21035; aromatic-amino-acid transaminase: FAY22_04925.

[Reaction sequence 12]
Step 1: Oxaloacetate + Acetyl-CoA => Citrate. Citrate + CoA <=> Acetyl-CoA + H2O + Oxaloacetate (R00351, EC 2.3.3.1, 2.3.3.5). Catalysed by citrate synthase: gltA (FAY22_09730); 2-methylcitrate synthase: prpC (FAY22_11160).
Step 2: Citrate => Isocitrate. Citrate <=> cis-Aconitate + H2O (R01325, EC 4.2.1.3). Catalysed by aconitate hydratase: acnA (FAY22_09780); aconitate hydratase 2 / 2-methylisocitrate dehydratase: acnB (FAY22_08190). Then: Isocitrate <=> cis-Aconitate + H2O (R01900, EC 4.2.1.3). Catalysed by aconitate hydratase: acnA; aconitate hydratase 2 / 2-methylisocitrate dehydratase: acnB. Alternatively: Citrate <=> Isocitrate (R01324, EC 4.2.1.3). Catalysed by aconitate hydratase: acnA; aconitate hydratase 2 / 2-methylisocitrate dehydratase: acnB.
Step 3: Isocitrate => 2-Oxoglutarate. Isocitrate + NADP+ <=> Oxalosuccinate + NADPH + H+ (R01899, EC 1.1.1.42). Catalysed by isocitrate dehydrogenase: FAY22_02960. Then: Oxalosuccinate <=> 2-Oxoglutarate + CO2 (R00268, EC 1.1.1.42). Catalysed by isocitrate dehydrogenase: FAY22_02960. Alternatively: Isocitrate + NADP+ <=> 2-Oxoglutarate + CO2 + NADPH + H+ (R00267, EC 1.1.1.42). Catalysed by isocitrate dehydrogenase: FAY22_02960.

[Reaction sequence 13]
Step 1: L-Glutamate => L-Glutamyl 5-phosphate. ATP + L-Glutamate <=> ADP + L-Glutamyl 5-phosphate (R00239, EC 2.7.2.11). Catalysed by glutamate 5-kinase: FAY22_13680.
Step 2: L-Glutamyl 5-phosphate => L-Glutamate 5-semialdehyde. L-Glutamate 5-semialdehyde + Orthophosphate + NADP+ <=> L-Glutamyl 5-phosphate + NADPH + H+ (R03313, EC 1.2.1.41). Catalysed by glutamate-5-semialdehyde dehydrogenase: FAY22_13125.
Step 3: L-Glutamate 5-semialdehyde => (S)-1-Pyrroline-5-carboxylate. L-Glutamate 5-semialdehyde <=> (S)-1-Pyrroline-5-carboxylate + H2O (R03314). Non-enzymatic.
Step 4: (S)-1-Pyrroline-5-carboxylate => L-Proline. L-Proline + NADP+ <=> (S)-1-Pyrroline-5-carboxylate + NADPH + H+ (R01251, EC 1.5.1.2). Catalysed by pyrroline-5-carboxylate reductase: FAY22_21805.

[Reaction sequence 14]
Step 1: Carbamoyl phosphate + L-Ornithine => L-Citrulline. Carbamoyl phosphate + L-Ornithine <=> Orthophosphate + L-Citrulline (R01398, EC 2.1.3.3). Catalysed by ornithine carbamoyltransferase: argF (FAY22_11260).
Step 2: L-Citrulline + L-Aspartate => N-(L-Arginino)succinate. ATP + L-Citrulline + L-Aspartate <=> AMP + Diphosphate + N-(L-Arginino)succinate (R01954, EC 6.3.4.5). Catalysed by argininosuccinate synthase: argG (FAY22_11265).
Step 3: N-(L-Arginino)succinate => L-Arginine + Fumarate. N-(L-Arginino)succinate <=> Fumarate + L-Arginine (R01086, EC 4.3.2.1). Catalysed by argininosuccinate lyase: argH (FAY22_10825).

[Reaction sequence 15]
Step 1: L-Serine => O-Acetyl-L-serine. L-Serine + Acetyl-CoA <=> O-Acetyl-L-serine + CoA (R00586, EC 2.3.1.30). Catalysed by serine O-acetyltransferase: FAY22_09160, cysE (FAY22_09530), cysE (FAY22_16670).
Step 2: O-Acetyl-L-serine + Hydrogen sulfide => L-Cysteine. O-Acetyl-L-serine + Hydrogen sulfide <=> L-Cysteine + Acetate (R00897, EC 2.5.1.47). Catalysed by cysteine synthase: cysK (FAY22_19375).

[Reaction sequence 16 (genes listed for only part of it)]
Step 1: L-Aspartate => 4-Phospho-L-aspartate. Reaction R00480 (FAY22_09485), as in step 1 of reaction sequence 2.
Step 2: 4-Phospho-L-aspartate => L-Aspartate 4-semialdehyde. Reaction R02291 (asd), as in step 2 of reaction sequence 2.
Step 3: L-Aspartate 4-semialdehyde => L-Homoserine. Reaction R01773 (FAY22_05355), as in step 3 of reaction sequence 6. Alternatively: Reaction R01775 (FAY22_05355), as in step 3 of reaction sequence 6.
Step 4: L-Homoserine => O-Succinyl-L-homoserine. Succinyl-CoA + L-Homoserine <=> CoA + O-Succinyl-L-homoserine (R01777, EC 2.3.1.46). Catalysed by homoserine O-acetyltransferase/O-succinyltransferase: FAY22_15345.
Step 5: O-Succinyl-L-homoserine => L-Cystathionine. Reaction R03260. No gene is listed for this step.
Step 6: From the product of step 3: L-Homoserine => O-Phospho-L-homoserine. Reaction R01771 (FAY22_21655), as in step 4 of reaction sequence 6.
Step 7: O-Phospho-L-homoserine => L-Cystathionine. Reaction R13363. No gene is listed for this step.
Step 8: L-Cystathionine => L-Homocysteine. L-Cystathionine + H2O <=> L-Homocysteine + Ammonia + Pyruvate (R01286, EC 4.4.1.13). Catalysed by cysteine-S-conjugate beta-lyase: FAY22_06105.
Step 9: L-Homocysteine => L-Methionine. 5-Methyltetrahydrofolate + L-Homocysteine <=> Tetrahydrofolate + L-Methionine (R00946, EC 2.1.1.13). Catalysed by 5-methyltetrahydrofolate--homocysteine methyltransferase: metH (FAY22_15515).

[Reaction sequence 17 (genes listed for only part of it)]
Step 1: Phosphoenolpyruvate + D-Erythrose 4-phosphate => 2-Dehydro-3-deoxy-D-arabino-heptonate 7-phosphate. Phosphoenolpyruvate + D-Erythrose 4-phosphate + H2O <=> 2-Dehydro-3-deoxy-D-arabino-heptonate 7-phosphate + Orthophosphate (R01826, EC 2.5.1.54). Catalysed by 3-deoxy-7-phosphoheptulonate synthase: aroG (FAY22_11290), FAY22_17045.
Step 2: 2-Dehydro-3-deoxy-D-arabino-heptonate 7-phosphate => 3-Dehydroquinate. Reaction R03083. No gene is listed for this step.
Step 3: 3-Dehydroquinate => 3-Dehydroshikimate. 3-Dehydroquinate <=> 3-Dehydroshikimate + H2O (R03084, EC 4.2.1.10). Catalysed by 3-dehydroquinate dehydratase II: aroQ (FAY22_13560).
Step 4: 3-Dehydroshikimate => Shikimate. Shikimate + NADP+ <=> 3-Dehydroshikimate + NADPH + H+ (R02413, EC 1.1.1.25). Catalysed by shikimate dehydrogenase: aroE (FAY22_13520).
Step 5: Shikimate => Shikimate 3-phosphate. Reaction R02412. No gene is listed for this step.
Step 6: Shikimate 3-phosphate => 5-O-(1-Carboxyvinyl)-3-phosphoshikimate. Phosphoenolpyruvate + Shikimate 3-phosphate <=> Orthophosphate + 5-O-(1-Carboxyvinyl)-3-phosphoshikimate (R03460, EC 2.5.1.19). Catalysed by 3-phosphoshikimate 1-carboxyvinyltransferase: aroA (FAY22_12675).
Step 7: 5-O-(1-Carboxyvinyl)-3-phosphoshikimate => Chorismate. 5-O-(1-Carboxyvinyl)-3-phosphoshikimate <=> Chorismate + Orthophosphate (R01714, EC 4.2.3.5). Catalysed by chorismate synthase: aroC (FAY22_10315).

[Reaction sequence 18 (genes listed for only part of it)]
Step 1: Pyruvate => (R)-2-Methylmalate. Reaction R07399. No gene is listed for this step.
Step 2: (R)-2-Methylmalate => 2-Methylmaleate. (R)-2-Methylmalate <=> 2-Methylmaleate + H2O (R03896, EC 4.2.1.35). Catalysed by 3-isopropylmalate/(R)-2-methylmalate dehydratase large subunit: leuC (FAY22_10300); 3-isopropylmalate/(R)-2-methylmalate dehydratase small subunit: leuD (FAY22_10290).
Step 3: 2-Methylmaleate => D-erythro-3-Methylmalate. 2-Methylmaleate + H2O <=> D-erythro-3-Methylmalate (R03898, EC 4.2.1.35). Catalysed by 3-isopropylmalate/(R)-2-methylmalate dehydratase large subunit: leuC; 3-isopropylmalate/(R)-2-methylmalate dehydratase small subunit: leuD.
Step 4: D-erythro-3-Methylmalate => 2-Oxobutanoate. 2-Oxobutanoate + CO2 + NADH + H+ <=> D-erythro-3-Methylmalate + NAD+ (R00994, EC 1.1.1.85). Catalysed by 3-isopropylmalate dehydrogenase: leuB (FAY22_10285).

[Reaction sequence 19 (genes listed for only part of it)]
Step 1: D-Ribulose 5-phosphate + Formaldehyde <=> D-arabino-Hex-3-ulose 6-phosphate. Reaction R05338. No gene is listed for this step.
Step 2: D-arabino-Hex-3-ulose 6-phosphate <=> D-Fructose 6-phosphate. Reaction R05339. No gene is listed for this step.
Step 3: D-Fructose 6-phosphate <=> D-Fructose 1,6-bisphosphate. ATP + D-Fructose 6-phosphate <=> ADP + D-Fructose 1,6-bisphosphate (R00756, EC 2.7.1.11). Catalysed by ATP-dependent phosphofructokinase / diphosphate-dependent phosphofructokinase: FAY22_03940, FAY22_20300.
Step 4: D-Fructose 1,6-bisphosphate <=> D-Glyceraldehyde 3-phosphate. D-Fructose 1,6-bisphosphate <=> Glycerone phosphate + D-Glyceraldehyde 3-phosphate (R01068, EC 4.1.2.13). Catalysed by fructose-bisphosphate aldolase, class II: FAY22_12835.

[Further reactions]
- L-Threonine => 2-Oxobutanoate. L-Threonine <=> 2-Oxobutanoate + Ammonia (R00996, EC 4.3.1.19). Catalysed by threonine dehydratase: FAY22_11800, ilvA (FAY22_14410).
- L-Methionine => S-Adenosyl-L-methionine. Orthophosphate + Diphosphate + S-Adenosyl-L-methionine <=> ATP + L-Methionine + H2O (R00177, EC 2.5.1.6). Catalysed by S-adenosylmethionine synthetase: FAY22_14875.
- S-Adenosyl-L-homocysteine => S-Ribosyl-L-homocysteine. S-Adenosyl-L-homocysteine + H2O <=> S-Ribosyl-L-homocysteine + Adenine (R00194, EC 3.2.2.9). Catalysed by adenosylhomocysteine nucleosidase: FAY22_18735.
- L-Arginine => L-Ornithine + Urea. L-Arginine + H2O <=> L-Ornithine + Urea (R00551, EC 3.5.3.1). Catalysed by arginase: rocF (FAY22_04190).
- Prephenate => L-Arogenate. Oxaloacetate + L-Arogenate <=> L-Aspartate + Prephenate (R01731, EC 2.6.1.57). Catalysed by aromatic-amino-acid transaminase: FAY22_04925.
- L-Arogenate => L-Phenylalanine. L-Arogenate <=> L-Phenylalanine + H2O + CO2 (R00691, EC 4.2.1.51). Catalysed by chorismate mutase / prephenate dehydratase: pheA.
- D-Ribose 5-phosphate => 5-Phospho-alpha-D-ribose 1-diphosphate. ATP + D-Ribose 5-phosphate <=> AMP + 5-Phospho-alpha-D-ribose 1-diphosphate (R01049, EC 2.7.6.1). Catalysed by ribose-phosphate pyrophosphokinase: FAY22_07560, FAY22_14480.
- Pyruvate => Oxaloacetate. ATP + Pyruvate + HCO3- <=> ADP + Orthophosphate + Oxaloacetate (R00344, EC 6.4.1.1). Catalysed by pyruvate carboxylase: FAY22_17820.
- 3-Methyl-2-oxobutanoic acid => alpha-Isopropylmalate. alpha-Isopropylmalate + CoA <=> Acetyl-CoA + 3-Methyl-2-oxobutanoic acid + H2O (R01213, EC 2.3.3.13). Catalysed by 2-isopropylmalate synthase: leuA (FAY22_04770), FAY22_10045.
- alpha-Isopropylmalate => (2R,3S)-3-Isopropylmalate. (2R,3S)-3-Isopropylmalate <=> alpha-Isopropylmalate (R10170, EC 4.2.1.33). Catalysed by 3-isopropylmalate/(R)-2-methylmalate dehydratase large subunit: leuC; 3-isopropylmalate/(R)-2-methylmalate dehydratase small subunit: leuD.
- (2R,3S)-3-Isopropylmalate => 4-Methyl-2-oxopentanoate. (2R,3S)-3-Isopropylmalate + NAD+ <=> 4-Methyl-2-oxopentanoate + CO2 + NADH + H+ (R10052, EC 1.1.1.85). Catalysed by 3-isopropylmalate dehydrogenase: leuB.
- L-Aspartate => L-Asparagine. ATP + L-Aspartate + L-Glutamine + H2O <=> AMP + Diphosphate + L-Asparagine + L-Glutamate (R00578, EC 6.3.5.4). Catalysed by asparagine synthase (glutamine-hydrolysing): asnB (FAY22_12155), FAY22_14130, FAY22_14165.
- L-Glutamine => L-Glutamate. 2 L-Glutamate + NADP+ <=> L-Glutamine + 2-Oxoglutarate + NADPH + H+ (R00114, EC 1.4.1.13). Catalysed by glutamate synthase (NADPH) large chain: FAY22_20960; glutamate synthase (NADPH) small chain: FAY22_20965.
- L-Threonine <=> Glycine. L-Threonine <=> Glycine + Acetaldehyde (R00751, EC 4.1.2.48). Catalysed by threonine aldolase: ltaE (FAY22_18015).
- Glycine <=> L-Serine. 5,10-Methylenetetrahydrofolate + Glycine + H2O <=> Tetrahydrofolate + L-Serine (R00945, EC 2.1.2.1). Catalysed by glycine hydroxymethyltransferase: FAY22_04415.
- L-Serine => Pyruvate. L-Serine <=> Pyruvate + Ammonia (R00220, EC 4.3.1.17, 4.3.1.19). Catalysed by L-serine dehydratase: FAY22_05985; threonine dehydratase: FAY22_11800, ilvA.
- L-Ornithine => L-Proline. L-Ornithine <=> L-Proline + Ammonia (R00671, EC 4.3.1.12). Catalysed by ornithine cyclodeaminase: FAY22_04195.
- 2-Oxoglutarate <=> L-Glutamate. L-Alanine + 2-Oxoglutarate <=> Pyruvate + L-Glutamate (R00258, EC 2.6.1.2). Catalysed by alanine-synthesizing transaminase: FAY22_05350.
- (S)-1-Pyrroline-5-carboxylate => L-Proline. L-Proline + NAD+ <=> (S)-1-Pyrroline-5-carboxylate + NADH + H+ (R01248, EC 1.5.1.2). Catalysed by pyrroline-5-carboxylate reductase: FAY22_21805.
- O-Phospho-L-serine => L-Cysteine. O-Phospho-L-serine + Hydrogen sulfide <=> L-Cysteine + Orthophosphate (R07274, EC 2.5.1.47). Catalysed by cysteine synthase: cysK.
- L-Phenylalanine => L-Tyrosine. Tetrahydrobiopterin + L-Phenylalanine + Oxygen <=> Dihydrobiopterin + L-Tyrosine + H2O (R01795, EC 1.14.16.1). Catalysed by phenylalanine-4-hydroxylase: FAY22_14800.
- O-Acetyl-L-serine => S-Sulfo-L-cysteine. O-Acetyl-L-serine + Thiosulfate <=> S-Sulfo-L-cysteine + Acetate (R03132, EC 2.5.1.144). Catalysed by S-sulfo-L-cysteine synthase (O-acetyl-L-serine-dependent): cysM (FAY22_12630).
- L-Histidinol => L-Histidine. L-Histidinol + 2 NAD+ + H2O <=> L-Histidine + 2 NADH + 2 H+ (R01158, EC 1.1.1.23). Catalysed by histidinol dehydrogenase: hisD.
- L-Leucine <=> 4-Methyl-2-oxopentanoate. L-Leucine + 2-Oxoglutarate <=> 4-Methyl-2-oxopentanoate + L-Glutamate (R01090, EC 2.6.1.42). Catalysed by branched-chain amino acid aminotransferase: FAY22_12860.

Name of this pathway: Biosynthesis of amino acids - Noviherbaspirillum sp. UKPF54
KEGG pathway nok01230
Class: Pathway map

[Modules complete in this genome]
- Valine/isoleucine biosynthesis, pyruvate => valine / 2-oxobutanoate => isoleucine (M00019)
- Serine biosynthesis, glycerate-3P => serine (M00020)
- Cysteine biosynthesis, serine => cysteine (M00021)
- Tryptophan biosynthesis, chorismate => tryptophan (M00023)
- Phenylalanine biosynthesis, chorismate => phenylpyruvate => phenylalanine (M00024)
- Tyrosine biosynthesis, chorismate => HPP => tyrosine (M00025)
- Histidine biosynthesis, PRPP => histidine (M00026)
- Ornithine biosynthesis, glutamate => ornithine (M00028)
- Citrate cycle, first carbon oxidation, oxaloacetate => 2-oxoglutarate (M00010)
- Glycolysis, core module involving three-carbon compounds (M00002)
- PRPP biosynthesis, ribose-5P => PRPP (M00005)
- Pentose phosphate pathway, non-oxidative phase, fructose-6P => ribose-5P (M00007)
- Proline biosynthesis, glutamate => proline (M00015)
- Lysine biosynthesis, succinyl-DAP pathway, aspartate => lysine (M00016)
- Threonine biosynthesis, aspartate => homoserine => threonine (M00018)
- Isoleucine biosynthesis, threonine => 2-oxobutanoate => isoleucine (M00570)
- Leucine biosynthesis, 2-oxoisovalerate => 2-oxoisocaproate (M00432)
- Arginine biosynthesis, ornithine => arginine (M00844)
